Cardiolipin Biosynthesis CL(14:0/18:1(9Z)/18:1(9Z)/18:2(9Z,12Z)) (SMP0275313)

Organism: Mus musculus
Category: Metabolite Pathway / Metabolic

Description:
Cardiolipin (CL) is an important component of the inner mitochondrial membrane where it constitutes about 20% of the total lipid composition. It is essential for the optimal function of numerous enzymes that are involved in mitochondrial energy metabolism (Wikipedia). Cardiolipin biosynthesis occurs mainly in the mitochondria, but there also exists an alternative synthesis route for CDP-diacylglycerol that takes place in the endoplasmic reticulum. This second route may supplement this pathway. All membrane-localized enzymes are coloured dark green in the image. First, dihydroxyacetone phosphate (or glycerone phosphate) from glycolysis is used by the cytosolic enzyme glycerol-3-phosphate dehydrogenase [NAD(+)] to synthesize sn-glycerol 3-phosphate. Second, the mitochondrial outer membrane enzyme glycerol-3-phosphate acyltransferase esterifies an acyl-group to the sn-1 position of sn-glycerol 3-phosphate to form 1-acyl-sn-glycerol 3-phosphate (lysophosphatidic acid or LPA). Third, the enzyme 1-acyl-sn-glycerol-3-phosphate acyltransferase converts LPA into phosphatidic acid (PA or 1,2-diacyl-sn-glycerol 3-phosphate) by esterifying an acyl-group to the sn-2 position of the glycerol backbone. PA is then transferred to the inner mitochondrial membrane to continue cardiolipin synthesis. Fourth, magnesium-dependent phosphatidate cytidylyltransferase catalyzes the conversion of PA into CDP-diacylglycerol. Fifth, CDP-diacylglycerol--glycerol-3-phosphate 3-phosphatidyltransferase synthesizes phosphatidylglycerophosphate (PGP). Sixth, phosphatidylglycerophosphatase and protein-tyrosine phosphatase dephosphorylates PGP to form phosphatidylglycerol (PG). Last, cardiolipin synthase catalyzes the synthesis of cardiolipin by transferring a phosphatidyl group from a second CDP-diacylglycerol to PG. It requires a divalent metal cation cofactor.

References:
PMID 3027100, PMID 3755721, PMID 3015943, PMID 1721057, PMID 16682971, PMID 16141072